Entner-Doudoroff pathway III (semi-phosphorylative) in an organism or community that the file does not name
Subsystem of GCA_029023865.1 (dienerlab/2026_strain_course), a genome-scale metabolic model of an organism or community that the file does not name. It holds 16 reactions and 7 genes.

1. 2-phospho-D-glycerate hydro-lyase (phosphoenolpyruvate-forming), EC 4.2.1.11
   2-Phospho-D-glycerate <=> H2O + Phosphoenolpyruvate  (cytosol)
   Genes: CP118969_1_1868 or CP118969_1_276
   KEGG R00658; MetaNetX MNXR97932

2. ATP:pyruvate 2-O-phosphotransferase, EC 2.7.1.40
   H+ + ADP + Phosphoenolpyruvate => Pyruvate + ATP  (cytosol)
   Genes: CP118969_1_1424
   KEGG R00200; MetaNetX MNXR103371

3. D-4-Hydroxy-2-oxoglutarate glyoxylate-lyase, EC 4.1.1.112
   (2R)-2-hydroxy-4-oxopentanedioate <=> Pyruvate + Glyoxalate  (cytosol)
   Genes: CP118969_1_1857

4. GTP:pyruvate 2-O-phosphotransferase, EC 2.7.1.40
   H+ + Phosphoenolpyruvate + GDP => Pyruvate + GTP  (cytosol)
   Genes: CP118969_1_1424
   KEGG R00430; MetaNetX MNXR100460

5. CTP:pyruvate 2-O-phosphotransferase, EC 2.7.1.40
   H+ + Phosphoenolpyruvate + CDP => Pyruvate + CTP  (cytosol)
   Genes: CP118969_1_1424
   KEGG R00572; MetaNetX MNXR103373

6. UTP:pyruvate 2-O-phosphotransferase, EC 2.7.1.40
   H+ + UDP + Phosphoenolpyruvate => Pyruvate + UTP  (cytosol)
   Genes: CP118969_1_1424
   KEGG R00659; MetaNetX MNXR103372

7. ITP:pyruvate 2-O-phosphotransferase, EC 2.7.1.40
   H+ + Phosphoenolpyruvate + IDP => Pyruvate + ITP  (cytosol)
   Genes: CP118969_1_1424
   KEGG R00724; MetaNetX MNXR103374

8. dATP:pyruvate 2-O-phosphotransferase, EC 2.7.1.40
   H+ + Phosphoenolpyruvate + dADP => Pyruvate + dATP  (cytosol)
   Genes: CP118969_1_1424
   KEGG R01138; MetaNetX MNXR97145

9. dGTP:pyruvate 2-O-phosphotransferase, EC 2.7.1.40
   H+ + Phosphoenolpyruvate + dGDP => Pyruvate + dGTP  (cytosol)
   Genes: CP118969_1_1424
   KEGG R01858; MetaNetX MNXR95613

10. NTP:pyruvate O2-phosphotransferase, EC 2.7.1.40
   H+ + Phosphoenolpyruvate + NDP => Pyruvate + NTP  (cytosol)
   Genes: CP118969_1_1424
   KEGG R02320; MetaNetX MNXR107441

11. D-glyceraldehyde 3-phosphate:NADP+ oxidoreductase, EC 1.2.1.9
   H2O + NADP + Glyceraldehyde3-phosphate => 2 H+ + NADPH + 3-Phosphoglycerate  (cytosol)
   KEGG R01058; MetaNetX MNXR106811

12. 2-Phospho-D-glycerate 2,3-phosphomutase, EC 5.4.2.11
   2-Phospho-D-glycerate <=> 3-Phosphoglycerate  (cytosol)
   Genes: CP118969_1_342
   KEGG R01518; MetaNetX MNXR102547

13. D-gluconate hydro-lyase (2-dehydro-3-deoxy-D-gluconate-forming), EC 4.2.1.140, 4.2.1.39
   GLCN => H2O + 2-keto-3-deoxygluconate  (cytosol)
   Genes: CP118969_1_1221
   MetaNetX MNXR107047

14. ATP:2-dehydro-3-deoxy-D-gluconate 6-phosphotransferase, EC 2.7.1.178, 2.7.1.45
   ATP + 2-keto-3-deoxygluconate => H+ + ADP + 2-Keto-3-deoxy-6-phosphogluconate  (cytosol)
   Genes: CP118969_1_794
   MetaNetX MNXR97216

15. ATP:2-dehydro-3-deoxy-D-gluconate 6-phosphotransferase, EC 2.7.1.178, 2.7.1.45
   ATP + 2-keto-3-deoxygluconate => H+ + ADP + 2-Dehydro-3-deoxy-D-galactonate 6-phosphate  (cytosol)
   Genes: CP118969_1_794

16. 3-Phospho-D-erythronate hydro-lyase, EC 4.2.1.11
   3-Phospho-D-erythronate <=> H2O + Phosphoenol-4-deoxy-3-tetrulosonate  (cytosol)
   Genes: CP118969_1_1868 or CP118969_1_276
   KEGG R04206; MetaNetX MNXR108733

Genes: CP118969_1_1424, CP118969_1_1868, CP118969_1_276, CP118969_1_342, CP118969_1_1221, CP118969_1_794, CP118969_1_1857